A KEGG organism pathway
Organism: Kosakonia pseudosacchari (Prokaryotes > Bacteria > Enterobacteria > Kosakonia) (part 8 of 10)
Projected from a reference pathway through KEGG orthologs, so not all of it need apply to this organism.

Further reactions
* Adenosine <=> Adenine. Adenosine + Orthophosphate <=> Adenine + alpha-D-Ribose 1-phosphate (R01561, EC 2.4.2.1). Catalysed by purine-nucleoside phosphorylase: deoD; purine-nucleoside/S-methyl-5'-thioadenosine phosphorylase / adenosine deaminase: pgeF; purine/pyrimidine-nucleoside phosphorylase: ppnP.
* AMP <=> Adenine. AMP + Diphosphate <=> Adenine + 5-Phospho-alpha-D-ribose 1-diphosphate (R00190, EC 2.4.2.7). Catalysed by adenine phosphoribosyltransferase: apt (IP581_05415).
* ATP <=> AMP. ATP + H2O <=> AMP + Diphosphate (R00087, EC 3.6.1.9). Catalysed by nucleoside triphosphate diphosphatase: mazG.
* ATP <=> 3',5'-Cyclic AMP. ATP <=> 3',5'-Cyclic AMP + Diphosphate (R00089, EC 4.6.1.1). Catalysed by adenylate cyclase, class 1: cyaA.
* 3',5'-Cyclic AMP <=> AMP. 3',5'-Cyclic AMP + H2O <=> AMP (R00191, EC 3.1.4.53). Catalysed by 3',5'-cyclic-AMP phosphodiesterase: IP581_02915, IP581_10945, cpdA (IP581_19715).
* dATP <=> dADP. dATP + Pyruvate <=> dADP + Phosphoenolpyruvate (R01138, EC 2.7.1.40). Catalysed by pyruvate kinase: pykF, pyk.
* dADP <=> dAMP. ATP + dAMP <=> ADP + dADP (R01547, EC 2.7.4.3). Catalysed by adenylate kinase: adk.
* dAMP <=> Deoxyadenosine. dAMP + H2O <=> Deoxyadenosine + Orthophosphate (R02088, EC 3.1.3.5, 3.1.3.89). Catalysed by 5'-nucleotidase: IP581_06545; 5'/3'-nucleotidase: surE; 5'-deoxynucleotidase: yfbR; 5'-nucleotidase / UDP-sugar diphosphatase: IP581_05465.
* Deoxyadenosine <=> Deoxyinosine. Deoxyadenosine + H2O <=> Deoxyinosine + Ammonia (R02556, EC 3.5.4.4). Catalysed by adenosine deaminase: add.
* Deoxyadenosine <=> Adenine. Deoxyadenosine + Orthophosphate <=> Adenine + 2-Deoxy-D-ribose 1-phosphate (R02557, EC 2.4.2.1). Catalysed by purine-nucleoside phosphorylase: deoD.
* ATP <=> dATP. ATP + Formate <=> dATP + CO2 + H2O (R11634, EC 1.1.98.6). Catalysed by ribonucleoside-triphosphate reductase (formate): nrdD.
* Methanesulfonic acid <=> Sulfite. Methanesulfonic acid + Reduced FMN + Oxygen <=> FMN + Sulfite + H2O + Formaldehyde (R10206, EC 1.14.14.34, 1.14.14.5). Catalysed by FMN reductase: ssuE (IP581_07900); alkanesulfonate monooxygenase: ssuD (IP581_07890).
* Dimethyl sulfide <=> Dimethyl sulfoxide. Dimethyl sulfide + Menaquinone + H2O <=> Dimethyl sulfoxide + Menaquinol (R09501, EC 1.8.5.3). Catalysed by anaerobic dimethyl sulfoxide reductase subunit B: dmsB (IP581_10590).
* L-Methionine <=> L-Methionine S-oxide. L-Methionine + Thioredoxin disulfide + H2O <=> L-Methionine S-oxide + Thioredoxin (R02025, EC 1.8.4.14). Catalysed by L-methionine (R)-S-oxide reductase: IP581_13450.
* Cob(I)yrinate a,c diamide <=> Adenosyl cobyrinate a,c diamide. Cob(I)yrinate a,c diamide + ATP <=> Adenosyl cobyrinate a,c diamide + Triphosphate (R05220, EC 2.5.1.17). Catalysed by cob(I)alamin adenosyltransferase: cobO.
* 1-(5'-Phosphoribosyl)-5-amino-4-imidazolecarboxamide <=> 5-Amino-4-imidazolecarboxyamide. 1-(5'-Phosphoribosyl)-5-amino-4-imidazolecarboxamide + Diphosphate <=> 5-Amino-4-imidazolecarboxyamide + 5-Phospho-alpha-D-ribose 1-diphosphate (R04378, EC 2.4.2.7). Catalysed by adenine phosphoribosyltransferase: apt.
* IMP <=> Inosine. ATP + Inosine <=> ADP + IMP (R01131, EC 2.7.1.73). Catalysed by inosine kinase: IP581_05450.
* Hypoxanthine <=> Deoxyinosine. Deoxyinosine + Orthophosphate <=> Hypoxanthine + 2-Deoxy-D-ribose 1-phosphate (R02748, EC 2.4.2.1). Catalysed by purine-nucleoside phosphorylase: deoD.
* IMP <=> Hypoxanthine. IMP + Diphosphate <=> Hypoxanthine + 5-Phospho-alpha-D-ribose 1-diphosphate (R01132, EC 2.4.2.8). Catalysed by hypoxanthine phosphoribosyltransferase: hpt.
* IMP <=> GMP. IMP + Ammonia + NADP+ <=> GMP + NADPH + H+ (R01134, EC 1.7.1.7). Catalysed by GMP reductase: IP581_03805.
* Dimethylallyl diphosphate <=> tRNA containing 6-isopentenyladenosine. Dimethylallyl diphosphate + tRNA adenine <=> Diphosphate + tRNA containing 6-isopentenyladenosine (R01122, EC 2.5.1.75). Catalysed by tRNA dimethylallyltransferase: miaA (IP581_02125).
* 3-Methyl-2-oxobutanoic acid <=> L-Valine. L-Valine + Pyruvate <=> 3-Methyl-2-oxobutanoic acid + L-Alanine (R01215, EC 2.6.1.66). Catalysed by valine--pyruvate aminotransferase: avtA (IP581_22390); alanine-synthesizing transaminase: IP581_15620.
* 2-Oxobutanoate <=> Propanoyl-CoA. 2-Oxobutanoate + CoA <=> Propanoyl-CoA + Formate (R06987, EC 2.3.1.54). Catalysed by formate C-acetyltransferase: pflB.
* alpha-D-Glucose <=> D-Fructose (R00878, EC 5.3.1.5). Catalysed by xylose isomerase: xylA (IP581_22355).
* D-Fructose <=> D-Fructose 6-phosphate. ATP + D-Fructose <=> ADP + D-Fructose 6-phosphate (R00760, EC 2.7.1.4). Catalysed by fructokinase: mak (IP581_04875), IP581_17735.
* D-Fructose 1-phosphate <=> Glycerone phosphate. D-Fructose 1-phosphate <=> Glycerone phosphate + D-Glyceraldehyde (R02568, EC 4.1.2.13). Catalysed by fructose-bisphosphate aldolase, class II: IP581_01775, fbaA; fructose-bisphosphate aldolase, class I: fbaB.
* D-Fructose 1-phosphate <=> D-Fructose 1,6-bisphosphate. ATP + D-Fructose 1-phosphate <=> ADP + D-Fructose 1,6-bisphosphate (R13203, EC 2.7.1.56). Catalysed by 1-phosphofructokinase: fruK (IP581_15205).
* D-Mannose <=> D-Mannose 6-phosphate. Protein N(pi)-phospho-L-histidine + D-Mannose <=> Protein histidine + D-Mannose 6-phosphate (R02630, EC 2.7.1.191). Catalysed by mannose PTS system EIIAB component: manX (IP581_13365); mannose PTS system EIIC component: IP581_13370; mannose PTS system EIID component: IP581_13375.
* D-Fructose <=> D-Fructose 1-phosphate. Protein N(pi)-phospho-L-histidine + D-Fructose <=> Protein histidine + D-Fructose 1-phosphate (R03232, EC 2.7.1.202). Catalysed by fructose PTS system EIIBC or EIIC component: fruA (IP581_15200).
* alpha-D-Glucose <=> beta-D-Glucose (R01602, EC 5.1.3.3). Catalysed by aldose 1-epimerase: galM.
* beta-D-Glucose <=> beta-D-Glucose 6-phosphate. ATP + beta-D-Glucose <=> ADP + beta-D-Glucose 6-phosphate (R01600, EC 2.7.1.2). Catalysed by glucokinase: glk.
* alpha-D-Glucose 6-phosphate <=> alpha-D-Glucose. Protein N(pi)-phospho-L-histidine + D-Glucose <=> Protein histidine + alpha-D-Glucose 6-phosphate (R02738, EC 2.7.1.199). Catalysed by sugar PTS system EIIA component: crr (IP581_16275); glucose PTS system EIICB or EIICBA component: ptsG (IP581_08990); maltose/glucose PTS system EIICB component: IP581_10340, IP581_16755; glucose PTS system EIICBA or EIICB component: IP581_05600.
* CTP <=> CMP. CTP + H2O <=> CMP + Diphosphate (R00515, EC 3.6.1.65, 3.6.1.9, 3.6.1.-). Catalysed by nucleoside triphosphate diphosphatase: mazG; nucleoside triphosphate pyrophosphatase: maf (IP581_20830); (d)CTP diphosphatase: IP581_09770.
* CMP <=> Cytosine. CMP + H2O <=> Cytosine + D-Ribose 5-phosphate (R00510, EC 3.2.2.10). Catalysed by pyrimidine/purine-5'-nucleotide nucleosidase: IP581_04370.
* CMP <=> Cytidine. CMP + H2O <=> Cytidine + Orthophosphate (R00511, EC 3.1.3.5, 3.1.3.-). Catalysed by 5'-nucleotidase: IP581_06545; 5'/3'-nucleotidase: surE; pyrimidine 5'-nucleotidase: yjjG (IP581_03235); 5'-nucleotidase / UDP-sugar diphosphatase: IP581_05465.
* Cytidine <=> Uridine. Cytidine + H2O <=> Uridine + Ammonia (R01878, EC 3.5.4.5). Catalysed by cytidine deaminase: cdd (IP581_15090).
* Uridine <=> Uracil. Uridine + H2O <=> Uracil + D-Ribose (R01080, EC 3.2.2.3, 3.2.2.8). Catalysed by non-specific riboncleoside hydrolase: rihC (IP581_03495).
* Uracil <=> Cytosine. Cytosine + H2O <=> Uracil + Ammonia (R00974, EC 3.5.4.1). Catalysed by cytosine/creatinine deaminase: IP581_21410.
* Cytidine <=> Cytosine. Cytidine + H2O <=> Cytosine + D-Ribose (R02137, EC 3.2.2.8). Catalysed by non-specific riboncleoside hydrolase: rihC.
* Cytidine <=> Cytosine. Cytidine + Orthophosphate <=> Cytosine + alpha-D-Ribose 1-phosphate (R02296, EC 2.4.2.2). Catalysed by purine/pyrimidine-nucleoside phosphorylase: ppnP.
* CMP <=> Cytidine. ATP + Cytidine <=> ADP + CMP (R00513, EC 2.7.1.48). Catalysed by uridine kinase: udk (IP581_14750).
* CMP <=> Cytidine. UTP + Cytidine <=> UDP + CMP (R00516). Catalysed by uridine kinase: udk.
* CMP <=> Cytidine. GTP + Cytidine <=> GDP + CMP (R00517, EC 2.7.1.48). Catalysed by uridine kinase: udk.
* CMP <=> Cytidine. dATP + Cytidine <=> dADP + CMP (R01548). Catalysed by uridine kinase: udk.
* CMP <=> Cytidine. dGTP + Cytidine <=> dGDP + CMP (R02091). Catalysed by uridine kinase: udk.
* CMP <=> Cytidine. dCTP + Cytidine <=> dCDP + CMP (R02371). Catalysed by uridine kinase: udk.
* CMP <=> Cytidine. dUTP + Cytidine <=> dUDP + CMP (R02372). Catalysed by uridine kinase: udk.
* CDP <=> CMP. ATP + CMP <=> ADP + CDP (R00512, EC 2.7.4.25). Catalysed by CMP/dCMP kinase: cmk (IP581_07765).
* dCTP <=> dCMP. dCTP + H2O <=> dCMP + Diphosphate (R01668, EC 3.6.1.65). Catalysed by (d)CTP diphosphatase: IP581_09770.
* dCTP <=> dUTP. dCTP + H2O <=> dUTP + Ammonia (R02325, EC 3.5.4.13). Catalysed by dCTP deaminase: dcd (IP581_14745).
* dUDP <=> dUMP. ATP + dUMP <=> ADP + dUDP (R02098, EC 2.7.4.9). Catalysed by dTMP kinase: IP581_08975.
* dUTP <=> UTP. UTP + Formate <=> dUTP + CO2 + H2O (R11635, EC 1.1.98.6). Catalysed by ribonucleoside-triphosphate reductase (formate): nrdD.
* CTP <=> dCTP. CTP + Formate <=> dCTP + CO2 + H2O (R11636, EC 1.1.98.6). Catalysed by ribonucleoside-triphosphate reductase (formate): nrdD.
* L-Serine <=> D-Serine (R00589, EC 5.1.1.10). Catalysed by amino-acid racemase: IP581_18705.
* D-Serine <=> Pyruvate. D-Serine <=> Pyruvate + Ammonia (R00221, EC 4.3.1.18). Catalysed by D-serine dehydratase: dsdA (IP581_23070).
* L-Serine <=> Dehydroalanine. L-Serine <=> Dehydroalanine + H2O (R00590, EC 4.3.1.17). Catalysed by L-serine dehydratase: IP581_04360, sdaA.
* L-Serine <=> L-Cysteine. L-Serine + Hydrogen sulfide <=> L-Cysteine + H2O (R00891, EC 4.2.1.22). Catalysed by cystathionine beta-synthase: IP581_18785.
* L-Serine <=> 5,10-Methylenetetrahydromethanopterin. L-Serine + 5,6,7,8-Tetrahydromethanopterin <=> 5,10-Methylenetetrahydromethanopterin + Glycine + H2O (R09099, EC 2.1.2.1). Catalysed by glycine hydroxymethyltransferase: IP581_16870.
* D-Glycerate <=> 2-Hydroxy-3-oxopropanoate. D-Glycerate + NAD+ <=> 2-Hydroxy-3-oxopropanoate + NADH + H+ (R01745, EC 1.1.1.60). Catalysed by 2-hydroxy-3-oxopropionate reductase: garR (IP581_20290).
* D-Glycerate <=> 2-Hydroxy-3-oxopropanoate. D-Glycerate + NADP+ <=> 2-Hydroxy-3-oxopropanoate + NADPH + H+ (R01747, EC 1.1.1.60). Catalysed by 2-hydroxy-3-oxopropionate reductase: garR.
* Chitobiose <=> N-Acetyl-D-glucosamine. Chitobiose + H2O <=> 2 N-Acetyl-D-glucosamine (R00022, EC 3.2.1.52). Catalysed by beta-N-acetylhexosaminidase: nagZ (IP581_09020); hexosaminidase: IP581_02545, IP581_06585.
* Uroporphyrinogen I <=> Coproporphyrinogen I. Uroporphyrinogen I <=> Coproporphyrinogen I + 4 CO2 (R04972, EC 4.1.1.37). Catalysed by uroporphyrinogen decarboxylase: hemE.
* Heme <=> Heme O. Heme + H2O + trans,trans-Farnesyl diphosphate <=> Heme O + Diphosphate (R07411, EC 2.5.1.141). Catalysed by heme o synthase: cyoE (IP581_05100).
* Hydroxyproline <=> L-1-Pyrroline-3-hydroxy-5-carboxylate. Hydroxyproline + NAD+ <=> L-1-Pyrroline-3-hydroxy-5-carboxylate + NADH + H+ (R03291, EC 1.5.1.2). Catalysed by pyrroline-5-carboxylate reductase: proC.
* Hydroxyproline <=> L-1-Pyrroline-3-hydroxy-5-carboxylate. Hydroxyproline + NADP+ <=> L-1-Pyrroline-3-hydroxy-5-carboxylate + NADPH + H+ (R03293, EC 1.5.1.2). Catalysed by pyrroline-5-carboxylate reductase: proC.
* alpha-D-Ribose 1-phosphate <=> D-Ribose 5-phosphate (R01057, EC 5.4.2.2, 5.4.2.7). Catalysed by phosphoglucomutase: pgm; phosphopentomutase: deoB (IP581_03285).
* UMP <=> UTP. UTP + H2O <=> UMP + Diphosphate (R00662, EC 3.6.1.9, 3.6.1.-). Catalysed by nucleoside triphosphate diphosphatase: mazG; nucleoside triphosphate pyrophosphatase: maf.
* UMP <=> Uridine. UMP + H2O <=> Uridine + Orthophosphate (R00963, EC 3.1.3.5, 3.1.3.-). Catalysed by 5'-nucleotidase: IP581_06545; 5'/3'-nucleotidase: surE; pyrimidine 5'-nucleotidase: yjjG; 5'-nucleotidase / UDP-sugar diphosphatase: IP581_05465.
* UMP <=> Uracil. UMP + Diphosphate <=> Uracil + 5-Phospho-alpha-D-ribose 1-diphosphate (R00966, EC 2.4.2.9). Catalysed by uracil phosphoribosyltransferase: upp (IP581_16535).
* UMP <=> Uridine. UTP + Uridine <=> UDP + UMP (R00967). Catalysed by uridine kinase: udk.
* UMP <=> Uridine. GTP + Uridine <=> GDP + UMP (R00968, EC 2.7.1.48). Catalysed by uridine kinase: udk.
* UMP <=> Uridine. ITP + Uridine <=> IDP + UMP (R00970). Catalysed by uridine kinase: udk.
* UMP <=> Uridine. dGTP + Uridine <=> dGDP + UMP (R01880). Catalysed by uridine kinase: udk.
* UMP <=> Uridine. dTTP + Uridine <=> dTDP + UMP (R02097). Catalysed by uridine kinase: udk.
* UMP <=> Uridine. dCTP + Uridine <=> dCDP + UMP (R02327). Catalysed by uridine kinase: udk.
* UMP <=> Uridine. dUTP + Uridine <=> dUDP + UMP (R02332). Catalysed by uridine kinase: udk.
* UMP <=> Uracil. UMP + H2O <=> Uracil + D-Ribose 5-phosphate (R12955, EC 3.2.2.10). Catalysed by pyrimidine/purine-5'-nucleotide nucleosidase: IP581_04370.
* Riboflavin <=> FMN. FMN + H2O <=> Riboflavin + Orthophosphate (R00548, EC 3.1.3.102, 3.1.3.2). Catalysed by 4-phytase / acid phosphatase: IP581_11955; acid phosphatase (class B): aphA (IP581_01525); acid phosphatase (class A): IP581_09745; FMN hydrolase / 5-amino-6-(5-phospho-D-ribitylamino)uracil phosphatase: yigB.
* Thiamin diphosphate <=> Thiamin monophosphate. Thiamin diphosphate + H2O <=> Thiamin monophosphate + Orthophosphate (R00615, EC 3.6.1.-). Catalysed by ribosome biogenesis GTPase / thiamine phosphate phosphatase: rsgA.
* Thiamin diphosphate <=> Thiamin triphosphate. Thiamin diphosphate + ADP <=> Thiamin triphosphate + AMP (R11319, EC 2.7.4.3). Catalysed by adenylate kinase: adk.
* Inositol 1-phosphate <=> myo-Inositol. Inositol 1-phosphate + H2O <=> myo-Inositol + Orthophosphate (R01185, EC 3.1.3.25). Catalysed by myo-inositol-1(or 4)-monophosphatase: IP581_01615, suhB.
* Menaquinone <=> Menaquinol. Menaquinone + H+ + NADH <=> Menaquinol + NAD+ (R02964, EC 1.6.5.2). Catalysed by NAD(P)H dehydrogenase (quinone): IP581_02935, IP581_18290; NAD(P)H dehydrogenase (quinone): IP581_02855, wrbA (IP581_08175); NAD(P)H dehydrogenase (quinone): IP581_02305.
* 2-Polyprenyl-6-methoxyphenol <=> 2-Polyprenyl-6-methoxy-1,4-benzoquinone. 2-Polyprenyl-6-methoxyphenol + Oxygen <=> 2-Polyprenyl-6-methoxy-1,4-benzoquinone + H2O (R08773, EC 1.14.13.-). Catalysed by 2-octaprenyl-6-methoxyphenol hydroxylase: ubiH.
* 2-Polyprenyl-6-methoxy-1,4-benzoquinone <=> 2-Polyprenyl-3-methyl-6-methoxy-1,4-benzoquinone. 2-Polyprenyl-6-methoxy-1,4-benzoquinone + S-Adenosyl-L-methionine <=> 2-Polyprenyl-3-methyl-6-methoxy-1,4-benzoquinone + S-Adenosyl-L-homocysteine (R08774). Catalysed by demethylmenaquinone methyltransferase / 2-methoxy-6-polyprenyl-1,4-benzoquinol methylase: ubiE.
* 2-Polyprenyl-3-methyl-6-methoxy-1,4-benzoquinone <=> 2-Polyprenyl-3-methyl-5-hydroxy-6-methoxy-1,4-benzoquinone. 2-Polyprenyl-3-methyl-6-methoxy-1,4-benzoquinone + Reduced acceptor + Oxygen <=> 2-Polyprenyl-3-methyl-5-hydroxy-6-methoxy-1,4-benzoquinone + Acceptor + H2O (R08775, EC 1.14.13.-). Catalysed by 3-demethoxyubiquinol 3-hydroxylase: ubiF.
* Links Ubiquinol and Ubiquinone. 2 Ubiquinol + Oxygen + 4 H+ <=> 2 Ubiquinone + 2 H2O + 4 H+ (R11325, EC 7.1.1.7). Catalysed by cytochrome bd ubiquinol oxidase subunit I: cydA (IP581_06750), IP581_11595, IP581_12875; cytochrome bd ubiquinol oxidase subunit II: cydB (IP581_06755), cydB (IP581_11600), IP581_12870.
* Links Ubiquinol and Ubiquinone. 2 Ubiquinol + Oxygen + 8 H+ <=> 2 Ubiquinone + 2 H2O + 8 H+ (R11335, EC 7.1.1.3). Catalysed by cytochrome o ubiquinol oxidase subunit II: cyoA (IP581_05120); cytochrome o ubiquinol oxidase subunit I: cyoB (IP581_05115).
* L-Homocysteine <=> L-Methionine. S-Methyl-L-methionine + L-Homocysteine <=> 2 L-Methionine (R11063, EC 2.1.1.10). Catalysed by homocysteine S-methyltransferase: mmuM (IP581_08445).
* meso-2,6-Diaminoheptanedioate <=> UDP-N-acetylmuramoyl-L-alanyl-gamma-D-glutamyl-meso-2,6-diaminopimelate. ATP + UDP-N-acetylmuramoyl-L-alanyl-D-glutamate + meso-2,6-Diaminoheptanedioate <=> ADP + Orthophosphate + UDP-N-acetylmuramoyl-L-alanyl-gamma-D-glutamyl-meso-2,6-diaminopimelate (R02788, EC 6.3.2.13). Catalysed by UDP-N-acetylmuramoyl-L-alanyl-D-glutamate--2,6-diaminopimelate ligase: murE (IP581_03715).
* UDP-N-acetylmuramoyl-L-alanyl-gamma-D-glutamyl-meso-2,6-diaminopimelate <=> UDP-N-acetylmuramoyl-L-alanyl-D-glutamyl-6-carboxy-L-lysyl-D-alanyl-D-alanine. ATP + UDP-N-acetylmuramoyl-L-alanyl-gamma-D-glutamyl-meso-2,6-diaminopimelate + D-Alanyl-D-alanine <=> ADP + Orthophosphate + UDP-N-acetylmuramoyl-L-alanyl-D-glutamyl-6-carboxy-L-lysyl-D-alanyl-D-alanine (R04617, EC 6.3.2.10). Catalysed by UDP-N-acetylmuramoyl-tripeptide--D-alanyl-D-alanine ligase: murF (IP581_03720).
* UDP-N-acetylmuramoyl-L-alanyl-D-glutamyl-6-carboxy-L-lysyl-D-alanyl-D-alanine <=> Undecaprenyl-diphospho-N-acetylmuramoyl-L-alanyl-D-glutamyl-meso-2,6-diaminopimeloyl-D-alanyl-D-alanine. UDP-N-acetylmuramoyl-L-alanyl-D-glutamyl-6-carboxy-L-lysyl-D-alanyl-D-alanine + di-trans,poly-cis-Undecaprenyl phosphate <=> UMP + Undecaprenyl-diphospho-N-acetylmuramoyl-L-alanyl-D-glutamyl-meso-2,6-diaminopimeloyl-D-alanyl-D-alanine (R05630, EC 2.7.8.13). Catalysed by phospho-N-acetylmuramoyl-pentapeptide-transferase: mraY (IP581_03725).
* Undecaprenyl-diphospho-N-acetylmuramoyl-L-alanyl-D-glutamyl-meso-2,6-diaminopimeloyl-D-alanyl-D-alanine <=> Undecaprenyl-diphospho-N-acetylmuramoyl-(N-acetylglucosamine)-L-alanyl-D-glutamyl-meso-2,6-diaminopimeloyl-D-alanyl-D-alanine. Undecaprenyl-diphospho-N-acetylmuramoyl-L-alanyl-D-glutamyl-meso-2,6-diaminopimeloyl-D-alanyl-D-alanine + UDP-N-acetyl-alpha-D-glucosamine <=> Undecaprenyl-diphospho-N-acetylmuramoyl-(N-acetylglucosamine)-L-alanyl-D-glutamyl-meso-2,6-diaminopimeloyl-D-alanyl-D-alanine + UDP (R05032, EC 2.4.1.227). Catalysed by UDP-N-acetylglucosamine--N-acetylmuramyl-(pentapeptide) pyrophosphoryl-undecaprenol N-acetylglucosamine transferase: murG (IP581_03740).
* UDP-glucose <=> D-Glucose 1-phosphate. UDP-glucose + H2O <=> UMP + D-Glucose 1-phosphate (R00287, EC 3.6.1.9). Catalysed by nucleoside triphosphate diphosphatase: mazG.
* Sucrose <=> D-Glucose + D-Fructose. Sucrose + H2O <=> D-Fructose + D-Glucose (R00801, EC 3.2.1.20, 3.2.1.26). Catalysed by alpha-glucosidase: malZ (IP581_04915), IP581_07235; beta-fructofuranosidase: IP581_17750.
* alpha,alpha-Trehalose <=> D-Glucose. alpha,alpha-Trehalose + H2O <=> 2 D-Glucose (R00010, EC 3.2.1.28). Catalysed by alpha,alpha-trehalase: IP581_13215, IP581_22040.
* UDP-glucose <=> alpha,alpha'-Trehalose 6-phosphate. UDP-glucose + alpha-D-Glucose 6-phosphate <=> UDP + alpha,alpha'-Trehalose 6-phosphate (R02737, EC 2.4.1.15). Catalysed by trehalose 6-phosphate synthase: otsA (IP581_13790).
* alpha,alpha'-Trehalose 6-phosphate <=> D-Glucose. H2O + alpha,alpha'-Trehalose 6-phosphate <=> D-Glucose + D-Glucose 6-phosphate (R00837, EC 3.2.1.122, 3.2.1.93). Catalysed by trehalose-6-phosphate hydrolase: treC (IP581_02520); maltose-6'-phosphate glucosidase: IP581_16760, IP581_23090.
* alpha,alpha'-Trehalose 6-phosphate <=> alpha,alpha-Trehalose. alpha,alpha'-Trehalose 6-phosphate + H2O <=> alpha,alpha-Trehalose + Orthophosphate (R02778, EC 3.1.3.12). Catalysed by trehalose 6-phosphate phosphatase: otsB (IP581_13795).
* UDP-glucose <=> Cellulose. UDP-glucose + Cellulose <=> UDP + Cellulose (R02889, EC 2.4.1.12). Catalysed by cellulose synthase (UDP-forming): bcsA (IP581_22125), bcsA (IP581_22175).
* Cellobiose <=> D-Glucose. Cellobiose + H2O <=> 2 D-Glucose (R00306, EC 3.2.1.21). Catalysed by beta-glucosidase: bglX.
* Cellodextrin <=> Cellobiose. Cellodextrin + (n-2) H2O <=> (n-2) D-Glucose + Cellobiose (R02887, EC 3.2.1.21). Catalysed by beta-glucosidase: bglX.
* beta-D-Glucoside <=> D-Glucose. beta-D-Glucoside + H2O <=> D-Glucose + ROH (R03527, EC 3.2.1.21). Catalysed by beta-glucosidase: bglX.
* D-Glucuronolactone <=> D-Glucarate. D-Glucuronolactone + NAD+ + 2 H2O <=> D-Glucarate + NADH + H+ (R02957, EC 1.2.1.3). Catalysed by aldehyde dehydrogenase (NAD+): IP581_10820.
* D-Glucarate <=> 5-Dehydro-4-deoxy-D-glucarate. D-Glucarate <=> 5-Dehydro-4-deoxy-D-glucarate + H2O (R02752, EC 4.2.1.40). Catalysed by glucarate dehydratase: gudD (IP581_04415).
* 5-Dehydro-4-deoxy-D-glucarate <=> 2-Hydroxy-3-oxopropanoate. 5-Dehydro-4-deoxy-D-glucarate <=> Pyruvate + 2-Hydroxy-3-oxopropanoate (R02754, EC 4.1.2.20). Catalysed by 2-dehydro-3-deoxyglucarate aldolase: garL.
* D-Glucarate <=> 2-Dehydro-3-deoxy-D-glucarate. D-Glucarate <=> 2-Dehydro-3-deoxy-D-glucarate + H2O (R08056, EC 4.2.1.40). Catalysed by glucarate dehydratase: gudD.
* L-Xylulose <=> L-Xylulose 1-phosphate. ATP + L-Xylulose <=> ADP + L-Xylulose 1-phosphate (R01902, EC 2.7.1.5). Catalysed by rhamnulokinase: rhaB (IP581_00350).
* L-Xylulose 1-phosphate <=> Glycolaldehyde. L-Xylulose 1-phosphate <=> Glycerone phosphate + Glycolaldehyde (R01785, EC 4.1.2.19). Catalysed by rhamnulose-1-phosphate aldolase: rhaD (IP581_00340).
* L-Arabinose <=> L-Ribulose (R01761, EC 5.3.1.4). Catalysed by L-arabinose isomerase: araA (IP581_03600).
* O-Succinyl-L-homoserine <=> 2-Oxobutanoate. O-Succinyl-L-homoserine + H2O <=> 2-Oxobutanoate + Succinate + Ammonia (R00999, EC 2.5.1.48). Catalysed by cystathionine gamma-synthase: metB.
* O-Succinyl-L-homoserine <=> L-Homocysteine. O-Succinyl-L-homoserine + Hydrogen sulfide <=> L-Homocysteine + Succinate (R01288, EC 2.5.1.48). Catalysed by cystathionine gamma-synthase: metB.
* Indolepyruvate <=> Indole-3-acetaldehyde. Indolepyruvate <=> Indole-3-acetaldehyde + CO2 (R01974, EC 4.1.1.74). Catalysed by indolepyruvate decarboxylase: IP581_15955.
* Indole-3-acetaldehyde <=> Indole-3-acetate. Indole-3-acetaldehyde + NAD+ + H2O <=> Indole-3-acetate + NADH + H+ (R02678, EC 1.2.1.3). Catalysed by aldehyde dehydrogenase (NAD+): IP581_10820.
* 3-Hydroxyanthranilate <=> Cinnavalininate. 2 3-Hydroxyanthranilate + 4 Oxygen <=> Cinnavalininate + 2 Superoxide + 2 Hydrogen peroxide + 2 H+ (R02670, EC 1.11.1.21, 1.11.1.6). Catalysed by catalase: katE (IP581_09835), IP581_11695; catalase-peroxidase: katG.
* Nicotinate D-ribonucleotide <=> Nicotinate. Nicotinate D-ribonucleotide + Diphosphate + ADP + Orthophosphate <=> Nicotinate + 5-Phospho-alpha-D-ribose 1-diphosphate + ATP + H2O + H+ (R01724, EC 6.3.4.21). Catalysed by nicotinate phosphoribosyltransferase: pncB (IP581_07870).
* Nicotinate <=> Nicotinamide. Nicotinamide + H2O <=> Nicotinate + Ammonia (R01268, EC 3.5.1.19). Catalysed by nicotinamidase/pyrazinamidase: pncA (IP581_09725).
* Nicotinate D-ribonucleotide <=> Deamino-NAD+. Deamino-NAD+ + H2O <=> AMP + Nicotinate D-ribonucleotide (R03004, EC 3.6.1.22, 3.6.1.9). Catalysed by NAD+ diphosphatase: nudC (IP581_01195); nucleoside triphosphate diphosphatase: mazG.
* Nicotinate D-ribonucleotide <=> Nicotinate D-ribonucleoside. Nicotinate D-ribonucleotide + H2O <=> Nicotinate D-ribonucleoside + Orthophosphate (R03346, EC 3.1.3.5). Catalysed by 5'-nucleotidase: IP581_06545; 5'/3'-nucleotidase: surE; 5'-nucleotidase / UDP-sugar diphosphatase: IP581_05465.
* Nicotinate D-ribonucleoside <=> Nicotinate. Nicotinate D-ribonucleoside + Orthophosphate <=> Nicotinate + alpha-D-Ribose 1-phosphate + H+ (R02295, EC 2.4.2.1). Catalysed by purine-nucleoside phosphorylase: deoD.
* NAD+ <=> NADP+. ATP + NAD+ <=> ADP + NADP+ (R00104, EC 2.7.1.23). Catalysed by NAD+ kinase: nadK (IP581_17305).
* NAD+ <=> NADP+. NADPH + NAD+ <=> NADP+ + NADH (R00112, EC 1.6.1.1). Catalysed by NAD(P) transhydrogenase: sthA (IP581_00570).
* NAD+ <=> Nicotinamide. NAD+ + Histone N6-acetyl-L-lysine + H2O <=> Nicotinamide + Histone-L-lysine + O-Acetyl-ADP-ribose + H+ (R10633, EC 2.3.1.286). Catalysed by NAD-dependent protein deacetylase/lipoamidase: cobB (IP581_09085).
* NAD+ <=> Nicotinamide. NAD+ + Protein N6-acetyl-L-lysine + H2O <=> Nicotinamide + Protein lysine + O-Acetyl-ADP-ribose + H+ (R10634, EC 2.3.1.286). Catalysed by NAD-dependent protein deacetylase/lipoamidase: cobB.
* NAD+ <=> NADP+. NADPH + NAD+ + H+ <=> NADP+ + NADH + H+ (R13176, EC 7.1.1.1). Catalysed by proton-translocating NAD(P)+ transhydrogenase subunit alpha: pntA (IP581_10395); proton-translocating NAD(P)+ transhydrogenase subunit beta: pntB (IP581_10400).
* dGDP <=> dGTP. dGTP + Pyruvate <=> dGDP + Phosphoenolpyruvate (R01858, EC 2.7.1.40). Catalysed by pyruvate kinase: pykF, pyk.
* dGDP <=> dGMP. ATP + dGMP <=> ADP + dGDP (R02090, EC 2.7.4.8). Catalysed by guanylate kinase: gmk.
* dCDP <=> dCMP. ATP + dCMP <=> ADP + dCDP (R01665, EC 2.7.4.25). Catalysed by CMP/dCMP kinase: cmk.
* (Alginate)n <=> Oligouronide with 4-deoxy-alpha-L-erythro-hex-4-enopyranuronosyl group (R03706, EC 4.2.2.3). Catalysed by poly(beta-D-mannuronate) lyase: IP581_11235.
* 2-(alpha-D-Mannosyl)-3-phosphoglycerate <=> 2-O-(alpha-D-Mannosyl)-D-glycerate. 2-(alpha-D-Mannosyl)-3-phosphoglycerate + H2O <=> 2-O-(alpha-D-Mannosyl)-D-glycerate + Orthophosphate (R05790, EC 3.1.3.70). Catalysed by mannosyl-3-phosphoglycerate phosphatase: IP581_14115.
* L-Alanine <=> D-Alanine (R00401, EC 5.1.1.1). Catalysed by alanine racemase: alr (IP581_01505), dadX (IP581_13245).
* Formate <=> CO2. Formate + NAD+ <=> H+ + CO2 + NADH (R00519, EC 1.17.1.9). Catalysed by formate dehydrogenase major subunit: fdnG (IP581_00215), fdhF (IP581_12885); formate dehydrogenase iron-sulfur subunit: fdxH (IP581_00210); formate dehydrogenase subunit gamma: fdoI (IP581_00205).
* L-Citrulline <=> L-Arginine. L-Arginine + H2O <=> L-Citrulline + Ammonia (R00552, EC 3.5.3.6). Catalysed by arginine deiminase: arcA (IP581_02595).
* L-Arginine <=> D-Arginine (R00567, EC 5.1.1.10). Catalysed by amino-acid racemase: IP581_18705.
* Indole <=> L-Tryptophan. L-Serine + Indole <=> L-Tryptophan + H2O (R00674, EC 4.2.1.20). Catalysed by tryptophan synthase alpha chain: trpA; tryptophan synthase beta chain: trpB.
* Pyridoxal phosphate <=> Pyridoxamine phosphate. Pyridoxamine phosphate + H2O + Oxygen <=> Pyridoxal phosphate + Ammonia + Hydrogen peroxide (R00277, EC 1.4.3.5). Catalysed by pyridoxamine 5'-phosphate oxidase: pdxH.
* Pyridoxamine phosphate <=> Pyridoxamine. ATP + Pyridoxamine <=> ADP + Pyridoxamine phosphate (R02493, EC 2.7.1.35). Catalysed by pyridoxine kinase: pdxY, pdxK.
* D-Gluconic acid <=> D-Glucono-1,5-lactone. D-Glucono-1,5-lactone + H2O <=> D-Gluconic acid (R01519, EC 3.1.1.17). Catalysed by gluconolactonase: IP581_22610.
* D-Glucono-1,5-lactone <=> D-Glucose. D-Glucose + Ubiquinone <=> D-Glucono-1,5-lactone + Ubiquinol (R06620, EC 1.1.5.2). Catalysed by quinoprotein glucose dehydrogenase: IP581_03915.
* D-Gluconic acid <=> 6-Phospho-D-gluconate. ATP + D-Gluconic acid <=> ADP + 6-Phospho-D-gluconate (R01737, EC 2.7.1.12). Catalysed by gluconokinase: gntK (IP581_21660).
* 2-Dehydro-3-deoxy-D-gluconate <=> (4S)-4,6-Dihydroxy-2,5-dioxohexanoate. 2-Dehydro-3-deoxy-D-gluconate + NAD+ <=> (4S)-4,6-Dihydroxy-2,5-dioxohexanoate + NADH + H+ (R01542, EC 1.1.1.127). Catalysed by 2-dehydro-3-deoxy-D-gluconate 5-dehydrogenase: kduD (IP581_09855), kduD (IP581_18745).
* O-Phospho-L-serine <=> L-Cysteine. O-Phospho-L-serine + Hydrogen sulfide <=> L-Cysteine + Orthophosphate (R07274, EC 2.5.1.47). Catalysed by cysteine synthase: cysK.
* Thiamine <=> Thiamin monophosphate. ATP + Thiamine <=> ADP + Thiamin monophosphate (R02134, EC 2.7.1.89). Catalysed by thiamine kinase: thiK (IP581_09015).

Name of this pathway: Metabolic pathways - Kosakonia pseudosacchari
KEGG pathway kpse01100
